A KEGG organism pathway
Organism: Enterobacter sp. T2 (Prokaryotes > Bacteria > Enterobacteria > Enterobacter)
Projected from a reference pathway through KEGG orthologs, so not all of it need apply to this organism.
Only part of this genome's gene assignments is listed here.

Reaction sequence 1:
Step 1: L-Glutamate => L-Glutamyl-tRNA(Glu). tRNA(Glu) + L-Glutamate + ATP <=> L-Glutamyl-tRNA(Glu) + Diphosphate + AMP (R05578, EC 6.1.1.17). Catalysed by glutamyl-tRNA synthetase: gltX (G0034_16595).
Step 2: L-Glutamyl-tRNA(Glu) => (S)-4-Amino-5-oxopentanoate. L-Glutamyl-tRNA(Glu) + NADPH + H+ <=> (S)-4-Amino-5-oxopentanoate + tRNA(Glu) + NADP+ (R04109, EC 1.2.1.70). Catalysed by glutamyl-tRNA reductase: hemA (G0034_12940).
Step 3: (S)-4-Amino-5-oxopentanoate => 5-Aminolevulinate. 5-Aminolevulinate <=> (S)-4-Amino-5-oxopentanoate (R02272, EC 5.4.3.8). Catalysed by glutamate-1-semialdehyde 2,1-aminomutase: hemL (G0034_04030).
Step 4: 5-Aminolevulinate => Porphobilinogen. 2 5-Aminolevulinate <=> Porphobilinogen + 2 H2O (R00036, EC 4.2.1.24). Catalysed by porphobilinogen synthase: hemB (G0034_04600).
Step 5: Porphobilinogen => Hydroxymethylbilane. 4 Porphobilinogen + H2O <=> Hydroxymethylbilane + 4 Ammonia (R00084, EC 2.5.1.61). Catalysed by hydroxymethylbilane synthase: hemC (G0034_22245).
Step 6: Hydroxymethylbilane => Uroporphyrinogen III. Hydroxymethylbilane <=> Uroporphyrinogen III + H2O (R03165, EC 4.2.1.75). Catalysed by uroporphyrinogen-III synthase: hemD (G0034_22250).
Step 7: Uroporphyrinogen III => Coproporphyrinogen III. Uroporphyrinogen III <=> Coproporphyrinogen III + 4 CO2 (R03197, EC 4.1.1.37). Catalysed by uroporphyrinogen decarboxylase: hemE (G0034_01035).
Step 8: Coproporphyrinogen III => Protoporphyrinogen IX. Coproporphyrinogen III + Oxygen <=> Protoporphyrinogen IX + 2 CO2 + 2 H2O (R03220, EC 1.3.3.3). Catalysed by coproporphyrinogen III oxidase: hemF (G0034_16745). Alternatively: Coproporphyrinogen III + 2 S-Adenosyl-L-methionine <=> Protoporphyrinogen IX + 2 CO2 + 2 L-Methionine + 2 5'-Deoxyadenosine (R06895, EC 1.3.98.3). Catalysed by oxygen-independent coproporphyrinogen III oxidase: hemN (G0034_22900).
Step 9: Protoporphyrinogen IX => Protoporphyrin. Protoporphyrinogen IX + 3 Quinone <=> Protoporphyrin + 3 Hydroquinone (R09489, EC 1.3.5.3). Catalysed by menaquinone-dependent protoporphyrinogen oxidase: hemG (G0034_22010).
Step 10: Protoporphyrin => Heme. Protoporphyrin + Fe2+ <=> Heme + 2 H+ (R00310, EC 4.98.1.1). Catalysed by protoporphyrin/coproporphyrin ferrochelatase: hemH (G0034_05180).

Reaction sequence 2:
Step 1: L-Glutamyl-tRNA(Glu) => (S)-4-Amino-5-oxopentanoate. Reaction R04109 (hemA), as in step 2 of reaction sequence 1.
Step 2: (S)-4-Amino-5-oxopentanoate => 5-Aminolevulinate. Reaction R02272 (hemL), as in step 3 of reaction sequence 1.
Step 3: 5-Aminolevulinate => Porphobilinogen. Reaction R00036 (hemB), as in step 4 of reaction sequence 1.
Step 4: Porphobilinogen => Hydroxymethylbilane. Reaction R00084 (hemC), as in step 5 of reaction sequence 1.
Step 5: Hydroxymethylbilane => Uroporphyrinogen III. Reaction R03165 (hemD), as in step 6 of reaction sequence 1.
Step 6: Uroporphyrinogen III => Precorrin 2. 2 S-Adenosyl-L-methionine + Uroporphyrinogen III <=> 2 S-Adenosyl-L-homocysteine + Precorrin 2 (R03194, EC 2.1.1.107). Catalysed by uroporphyrin-III C-methyltransferase / precorrin-2 dehydrogenase / sirohydrochlorin ferrochelatase: cobA (G0034_18195), cobA (G0034_21255); uroporphyrin-III C-methyltransferase: hemX (G0034_22255).
Step 7: Precorrin 2 => Sirohydrochlorin. Precorrin 2 + NAD+ <=> Sirohydrochlorin + NADH + H+ (R03947, EC 1.3.1.76). Catalysed by uroporphyrin-III C-methyltransferase / precorrin-2 dehydrogenase / sirohydrochlorin ferrochelatase: cobA.
Step 8: Sirohydrochlorin => Siroheme. Siroheme + 2 H+ <=> Fe2+ + Sirohydrochlorin (R02864, EC 4.99.1.4). Catalysed by uroporphyrin-III C-methyltransferase / precorrin-2 dehydrogenase / sirohydrochlorin ferrochelatase: cobA.

Further reactions:
- Cob(II)yrinate a,c diamide => Adenosyl cobyrinate a,c diamide. 2 ATP + 2 Cob(II)yrinate a,c diamide + [Reduced NADPH---hemoprotein reductase] <=> 2 Triphosphate + 2 Adenosyl cobyrinate a,c diamide + [Oxidized NADPH---hemoprotein reductase] (R12184, EC 2.5.1.17). Catalysed by cob(I)alamin adenosyltransferase: cobO (G0034_12505).
- Coproporphyrin III => Fe-coproporphyrin III. Fe-coproporphyrin III + 2 H+ <=> Coproporphyrin III + Fe2+ (R11329, EC 4.99.1.9). Catalysed by protoporphyrin/coproporphyrin ferrochelatase: hemH.
- Cob(I)yrinate a,c diamide => Adenosyl cobyrinate a,c diamide. Cob(I)yrinate a,c diamide + ATP <=> Adenosyl cobyrinate a,c diamide + Triphosphate (R05220, EC 2.5.1.17). Catalysed by cob(I)alamin adenosyltransferase: cobO.
- Uroporphyrinogen I => Coproporphyrinogen I. Uroporphyrinogen I <=> Coproporphyrinogen I + 4 CO2 (R04972, EC 4.1.1.37). Catalysed by uroporphyrinogen decarboxylase: hemE.
- Fe2+ => Fe3+. Oxygen + 4 Fe2+ + 4 H+ <=> 4 Fe3+ + 2 H2O (R00078, EC 1.16.3.1). Catalysed by bacterioferritin: bfr (G0034_21040).
- Heme => Heme O. Heme + H2O + trans,trans-Farnesyl diphosphate <=> Heme O + Diphosphate (R07411, EC 2.5.1.141). Catalysed by heme o synthase: cyoE (G0034_04885).
- Cob(I)alamin => Cobamide coenzyme. ATP + Cob(I)alamin <=> Triphosphate + Cobamide coenzyme (R01492, EC 2.5.1.17). Catalysed by cob(I)alamin adenosyltransferase: cobO.
- Cobinamide => Adenosyl cobinamide. ATP + Cobinamide <=> Triphosphate + Adenosyl cobinamide (R07268, EC 2.5.1.17). Catalysed by cob(I)alamin adenosyltransferase: cobO.

This pathway is Porphyrin metabolism - Enterobacter sp. T2.
KEGG pathway enz00860
Class: Metabolism > Metabolism of cofactors and vitamins

Porphyrins are a group of chemical compounds with the backbone ring structure consisting of four linked pyrrole units. Metal complexes of porphyrins, as well as those of corrinoids with the one-carbon shorter ring structure, play important biological roles. They include iron-containing heme, magnesium-containing chlorophyll, nickel-containing coenzyme F430 and cobalt-containing cobamide (such as vitamin B12 coenzyme) as shown in this map.

Modules complete in this genome:
- Heme biosynthesis, plants and bacteria, glutamate => heme (M00121)
- Siroheme biosynthesis, glutamyl-tRNA => siroheme (M00846)
